One subsystem of AGORA2 Dorea longicatena DSM 13814, a genome-scale metabolic model of Dorea longicatena DSM 13814, version 2.01: 10 reactions and 7 genes.

- Arabinotriose + 2 Water → 3 L-arabinose in the extracellular space. arabinotriose arabinosidase (EC 3.2.1.55), encoded by 411462.6.peg.1963.
- 29 Water + Chicory inulin → 29 D-Fructose + D-glucose in the cytosol. Inulin degradation by beta-2->1-fructanase, no gene assigned.
- 2 Water + Kestose (2 fru, 1 glc inulin-type fructo-oligosaccharide) → 2 D-Fructose + D-glucose in the extracellular space. Beta-2-1 fructan degradation, extracellular (EC 3.2.1.65), no gene assigned.
- 4 Water + Kestopentaose (4 fru, 1 glc inulin-type fructo-oligosaccharide) → 4 D-Fructose + D-glucose in the extracellular space. Beta-2-1 fructan degradation, extracellular (EC 3.2.1.65), no gene assigned.
- 3 Water + Kestotetraose (3 fru, 1 glc inulin-type fructo-oligosaccharide) → 3 D-Fructose + D-glucose in the extracellular space. Beta-2-1 fructan degradation, extracellular (EC 3.2.1.65), no gene assigned.
- Water + Stachyose ⇌ D-Galactose + Raffinose in the cytosol. a-galactosidase (stachyose) (EC 3.2.1.22), encoded by 411462.6.peg.1547.
- Water + Raffinose → D-Galactose + Sucrose in the cytosol. Raffinose galactohydrolase (EC 3.2.1.22), encoded by 411462.6.peg.1547.
- Water + Sucrose → D-Fructose + D-glucose in the cytosol. sucrose hydrolyzing enzyme (EC 3.2.1.26), no gene assigned.
- Water + Raffinose → D-Fructose + Melibiose in the cytosol. raffinose hydrolyzing enzyme (EC 3.2.1.26), encoded by (411462.6.peg.1521 and 411462.6.peg.1563 and 411462.6.peg.2487) or 411462.6.peg.1522 or 411462.6.peg.1655.
- Water + Melibiose → D-Galactose + D-glucose in the cytosol. a-galactosidase (melibiose) (EC 3.2.1.22), encoded by 411462.6.peg.1547.

Genes: 411462.6.peg.1963, 411462.6.peg.1547, 411462.6.peg.1521, 411462.6.peg.1563, 411462.6.peg.2487, 411462.6.peg.1522, 411462.6.peg.1655

Subsystem: Plant polysaccharide degradation